AGORA2 Escherichia coli UMNK88: Lysine metabolism
Organism: Escherichia coli UMNK88
15 reactions and 12 genes.

- L-Aspartate 4-semialdehyde + Pyruvate <-> 4-hydroxy-tetrahydrodipicolinate + H2O + H+ in the cytosol. 4-hydroxy-tetrahydrodipicolinate synthase, encoded by 696406.3.3022.peg or 696406.3.4999.peg.
- 4-hydroxy-tetrahydrodipicolinate + H+ + NADH <-> H2O + NAD+ + 2,3,4,5-Tetrahydrodipicolinate in the cytosol. 4-hydroxy-tetrahydrodipicolinate reductase, encoded by 696406.3.27.peg.
- H2O + Succinyl-CoA + 2,3,4,5-Tetrahydrodipicolinate -> CoA + N-Succinyl-2-L-amino-6-oxoheptanedioate in the cytosol. tetrahydrodipicolinate succinylase (EC 2.3.1.117), encoded by 696406.3.169.peg.
- 2-Oxoglutarate + N-Succinyl-LL-2,6-diaminoheptanedioate <-> L-glutamate + N-Succinyl-2-L-amino-6-oxoheptanedioate in the cytosol. succinyldiaminopimelate transaminase (EC 2.6.1.17), encoded by 696406.3.4041_8.peg.
- 5-Aminopentanoate + 2-Oxoglutarate <-> L-glutamate + 5-Oxopentanoate in the cytosol. 5-aminopentanoate:2-oxoglutarate aminotransferase (EC 2.6.1.48), no gene assigned.
- H2O + NAD+ + 5-Oxopentanoate <-> Glutarate + 2 H+ + NADH in the cytosol. glutarate-semialdehyde:NAD+ oxidoreductase (EC 1.2.1.20), no gene assigned.
- ATP + CoA + Glutarate -> ADP + glutaryl-CoA(5-) + phosphate in the cytosol. glutaryl-CoA synthetase (EC 6.2.1.6), no gene assigned.
- H2O + N6-Acetyl-LL-2,6-diaminoheptanedioate <-> LL-2,6-Diaminoheptanedioate + Acetate in the cytosol. N-acetyl-L,L-diaminopimelate deacetylase (EC 3.5.1.47), encoded by 696406.3.4528_17.peg.
- LL-2,6-Diaminoheptanedioate <-> meso-2,6-Diaminoheptanedioate in the cytosol. diaminopimelate epimerase (EC 5.1.1.7), encoded by UMNK88_RS22960.
- meso-2,6-Diaminoheptanedioate + H+ -> CO2 + L-lysine in the cytosol. diaminopimelate decarboxylase (EC 4.1.1.20), encoded by 696406.3.2659_21.peg.
- L-lysine <-> (3S)-3,6-Diaminohexanoate in the cytosol. Lysine 2,3-aminomutase (EC 5.4.3.2), encoded by UMNK88_RS25220.
- H+ + L-lysine -> 1,5-Diaminopentane + CO2 in the cytosol. lysine decarboxylase (EC 4.1.1.18), encoded by UMNK88_RS24780 or UMNK88_RS00950.
- 1,5-Diaminopentane + 2-Oxoglutarate -> L-glutamate + H2O + H+ + Piperideine in the cytosol. Cadaverine aminotranferase, no gene assigned.
- 2 H2O + NAD+ + Piperideine -> 5-Aminopentanoate + H+ + NADH in the cytosol. Piperideine dehydrogenase (EC 1.5.1), no gene assigned.
- H2O + N-Succinyl-LL-2,6-diaminoheptanedioate -> LL-2,6-Diaminoheptanedioate + Succinate in the cytosol. succinyl-diaminopimelate desuccinylase (EC 3.5.1.18), encoded by 696406.3.3015.peg.